One subsystem of AGORA2 Salmonella enterica subsp enterica serovar Agona str 11 A 05, a genome-scale metabolic model of Salmonella enterica subsp enterica serovar Agona str 11 A 05, version 2.01: 3 reactions and 7 genes.

- L-cysteate(1-) + H+ => CO2 + Taurine in the cytosol. 3-Sulfoalanine Carboxy-Lyase (EC 4.1.1.15, 4.1.1.29), encoded by WP_000978690.1 or WP_001278580.1.
- L-arginine + Taurine <=> Ornithine + Taurocyamine in the cytosol. L-arginine:taurine amidinotransferase, encoded by SA11_RS15565 or WP_000130175.1 or SA11_RS17575 or SA11_RS25315.
- H2O + Hypotaurine + NAD+ <=> H+ + NADH + Taurine in the cytosol. Hypotaurine:NAD+ Oxidoreductase, encoded by WP_000160777.1.

Genes: WP_000978690.1, WP_001278580.1, SA11_RS15565, WP_000130175.1, SA11_RS17575, SA11_RS25315, WP_000160777.1

Subsystem: Taurine and hypotaurine metabolism